Vitamin B6 metabolism in Neobacillus drentensis
Subsystem of 220684.0 (lanl/friendlyNets), a genome-scale metabolic model of Neobacillus drentensis. It holds 9 reactions and 9 genes.
The model file names no subsystems; reactions are grouped by the subsystem or pathway that their identifiers have in BiGG, VMH, KEGG or MetaCyc, so a group may be only a fragment of its pathway.

- 4-(Phosphonooxy)-threonine + NAD <=> 2-Amino-3-oxo-4-phosphonooxybutyrate + NADH + H+ in the cytosol. NAD-dependent threonine 4-phosphate dehydrogenase (EC 1.1.1.262), encoded by ULT57645.1.
- H2O + 4-(Phosphonooxy)-threonine => 4-Hydroxy-L-threonine + Phosphate in the cytosol. O-Phospho-4-hydroxy-L-threonine phospho-lyase (adding water) (EC 4.2.3.1), encoded by ULT58930.1.
- PM + ATP => ADP + H+ + Pyridoxamine phosphate in the cytosol. ATP:pyridoxal 5'-phosphotransferase (EC 2.7.1.35), encoded by ULT56965.1.
- Pyridoxamine phosphate + H2O + O2 => Pyridoxal phosphate + NH3 + H2O2 in the cytosol. Pyridoxamine-5'-phosphate:oxygen oxidoreductase (deaminating) (EC 1.4.3.5), encoded by ULT55986.1 or ULT55988.1.
- H2O + Pyridoxal phosphate => Pyridoxal + Phosphate in the cytosol. pyridoxal-5'-phosphate phosphohydrolase (EC 3.1.3.74), encoded by ULT58135.1.
- ATP + Pyridoxal => ADP + Pyridoxal phosphate + H+ in the cytosol. ATP:pyridoxal 5'-phosphotransferase (EC 2.7.1.35), encoded by ULT56965.1.
- L-Glutamine + Glyceraldehyde3-phosphate + D-Ribulose5-phosphate => 3 H2O + Phosphate + Pyridoxal phosphate + L-Glutamate + H+ in the cytosol. Pyridoxal 5-phosphate synthase, encoded by ULT54851.1 or ULT54850.1.
- 2-Oxoglutarate + 4-(Phosphonooxy)-threonine <=> 2-Oxo-3-hydroxy-4-phosphobutanoate + L-Glutamate in the cytosol. O-Phospho-4-hydroxy-L-threonine:2-oxoglutarate aminotransferase (EC 2.6.1.52), encoded by ULT55115.1.
- Pyridoxine phosphate + O2 => Pyridoxal phosphate + H2O2 in the cytosol. Pyridoxine 5-phosphate:oxygen oxidoreductase (deaminating) (EC 1.4.3.5), encoded by ULT55986.1 or ULT55988.1.